One subsystem of bin45.mdl (vicru93/Community-scale-metabolic-modelling-in-AD), a genome-scale metabolic model of an organism or community that the file does not name: 6 reactions and 16 genes.
The model file names no subsystems; reactions are grouped by the subsystem or pathway that their identifiers have in BiGG, VMH, KEGG or MetaCyc, so a group may be only a fragment of its pathway.

- H2O + Nicotinamide ribonucleotide -> Phosphate + N-Ribosylnicotinamide in the cytosol. Nicotinamide ribonucleotide phosphohydrolase (EC 3.1.3.5), encoded by (bin45_IDBA_re-assembly_contigs.fa_assembly.RAST.CDS.1225 and bin45_IDBA_re-assembly_contigs.fa_assembly.RAST.CDS.1509_mRNA and bin45_IDBA_re-assembly_contigs.fa_assembly.RAST.CDS.1509 and bin45_IDBA_re-assembly_contigs.fa_assembly.RAST.CDS.1225_mRNA) or (bin45_IDBA_re-assembly_contigs.fa_assembly.RAST.CDS.495_mRNA and bin45_IDBA_re-assembly_contigs.fa_assembly.RAST.CDS.1769_mRNA and bin45_IDBA_re-assembly_contigs.fa_assembly.RAST.CDS.907 and bin45_IDBA_re-assembly_contigs.fa_assembly.RAST.CDS.907_mRNA and bin45_IDBA_re-assembly_contigs.fa_assembly.RAST.CDS.495 and bin45_IDBA_re-assembly_contigs.fa_assembly.RAST.CDS.1769).
- Phosphate + N-Ribosylnicotinamide <-> H+ + Nicotinamide + Ribose 1-phosphate in the cytosol. N-Ribosylnicotinamide:orthophosphate ribosyltransferase (EC 2.4.2.1), encoded by bin45_IDBA_re-assembly_contigs.fa_assembly.RAST.CDS.2245 and bin45_IDBA_re-assembly_contigs.fa_assembly.RAST.CDS.1149_mRNA and bin45_IDBA_re-assembly_contigs.fa_assembly.RAST.CDS.1149 and bin45_IDBA_re-assembly_contigs.fa_assembly.RAST.CDS.2245_mRNA.
- Phosphate + Nicotinate D-ribonucleoside <-> H+ + Niacin + Ribose 1-phosphate in the cytosol. Nicotinate D-ribonucleoside:orthophosphate ribosyltransferase (EC 2.4.2.1), encoded by bin45_IDBA_re-assembly_contigs.fa_assembly.RAST.CDS.2245 and bin45_IDBA_re-assembly_contigs.fa_assembly.RAST.CDS.1149_mRNA and bin45_IDBA_re-assembly_contigs.fa_assembly.RAST.CDS.1149 and bin45_IDBA_re-assembly_contigs.fa_assembly.RAST.CDS.2245_mRNA.
- PRPP + Niacin -> PPi + Nicotinate ribonucleotide in the cytosol. Nicotinate D-ribonucleotide:diphosphate phosphoribosyltransferase (EC 2.4.2.11), no gene assigned.
- H2O + Nicotinate ribonucleotide -> Phosphate + Nicotinate D-ribonucleoside in the cytosol. Nicotinate D-ribonucleotide phosphohydrolase (EC 3.1.3.5), encoded by (bin45_IDBA_re-assembly_contigs.fa_assembly.RAST.CDS.1225 and bin45_IDBA_re-assembly_contigs.fa_assembly.RAST.CDS.1509_mRNA and bin45_IDBA_re-assembly_contigs.fa_assembly.RAST.CDS.1509 and bin45_IDBA_re-assembly_contigs.fa_assembly.RAST.CDS.1225_mRNA) or (bin45_IDBA_re-assembly_contigs.fa_assembly.RAST.CDS.495_mRNA and bin45_IDBA_re-assembly_contigs.fa_assembly.RAST.CDS.1769_mRNA and bin45_IDBA_re-assembly_contigs.fa_assembly.RAST.CDS.907 and bin45_IDBA_re-assembly_contigs.fa_assembly.RAST.CDS.907_mRNA and bin45_IDBA_re-assembly_contigs.fa_assembly.RAST.CDS.495 and bin45_IDBA_re-assembly_contigs.fa_assembly.RAST.CDS.1769).
- ATP + NAD <-> NADP + ADP + H+ in the cytosol. ATP:NAD+ 2'-phosphotransferase (EC 2.7.1.23), encoded by bin45_IDBA_re-assembly_contigs.fa_assembly.RAST.CDS.1168_mRNA and bin45_IDBA_re-assembly_contigs.fa_assembly.RAST.CDS.1168.

Genes: bin45_IDBA_re-assembly_contigs.fa_assembly.RAST.CDS.1225, bin45_IDBA_re-assembly_contigs.fa_assembly.RAST.CDS.1509_mRNA, bin45_IDBA_re-assembly_contigs.fa_assembly.RAST.CDS.1509, bin45_IDBA_re-assembly_contigs.fa_assembly.RAST.CDS.1225_mRNA, bin45_IDBA_re-assembly_contigs.fa_assembly.RAST.CDS.495_mRNA, bin45_IDBA_re-assembly_contigs.fa_assembly.RAST.CDS.1769_mRNA, bin45_IDBA_re-assembly_contigs.fa_assembly.RAST.CDS.907, bin45_IDBA_re-assembly_contigs.fa_assembly.RAST.CDS.907_mRNA, bin45_IDBA_re-assembly_contigs.fa_assembly.RAST.CDS.495, bin45_IDBA_re-assembly_contigs.fa_assembly.RAST.CDS.1769, bin45_IDBA_re-assembly_contigs.fa_assembly.RAST.CDS.2245, bin45_IDBA_re-assembly_contigs.fa_assembly.RAST.CDS.1149_mRNA, bin45_IDBA_re-assembly_contigs.fa_assembly.RAST.CDS.1149, bin45_IDBA_re-assembly_contigs.fa_assembly.RAST.CDS.2245_mRNA, bin45_IDBA_re-assembly_contigs.fa_assembly.RAST.CDS.1168_mRNA, bin45_IDBA_re-assembly_contigs.fa_assembly.RAST.CDS.1168

Subsystem: Nicotinate and nicotinamide metabolism